D-Glutamine and D-glutamate metabolism in Gardnerella vaginalis
Subsystem of 2702.328 (emmamglass/bacterialvaginosis_interactions), a genome-scale metabolic model of Gardnerella vaginalis. It holds 3 reactions and 4 genes.
The model file names no subsystems; reactions are grouped by the subsystem or pathway that their identifiers have in BiGG, VMH, KEGG or MetaCyc, so a group may be only a fragment of its pathway.
The model names genes by KEGG entries, such as gvg:HMPREF0421_20490. These are probably homologs, not this organism's own genes.

- L-Glutamate ⇌ D-Glutamate in the cytosol. Glutamate Racemase (EC 5.1.1.3), encoded by gvg:HMPREF0421_20490.
- UDP-N-acetylmuramoyl-L-alanine + ATP + D-Glutamate → UDP-N-acetylmuramoyl-L-alanyl-D-glutamate + ADP + Phosphate + H+ in the cytosol. UDP-N-acetylmuramoyl-L-alanine:D-glutamate ligase(ADP-forming) (EC 6.3.2.9), encoded by teh:GKE56_06805 or gvg:HMPREF0421_20472.
- ATP + L-Alanine + UDP-MurNAc → UDP-N-acetylmuramoyl-L-alanine + ADP + Phosphate + H+ in the cytosol. UDP-N-acetylmuramate:L-alanine ligase (ADP-forming) (EC 6.3.2.8), encoded by gvg:HMPREF0421_20475.

Genes: gvg:HMPREF0421_20490, gvg:HMPREF0421_20475, teh:GKE56_06805, gvg:HMPREF0421_20472